# Biosynthesis of secondary metabolites - Geobacter sulfurreducens KN400 (part 1 of 2)
KEGG pathway gsk01110
Organism: Geobacter sulfurreducens KN400 (Prokaryotes > Bacteria > Thermodesulfobacteriota > Geobacter)
The steps and any description are KEGG's general ones. This genome's genes are matched to them by orthology.
Class: Pathway map

## Valine/isoleucine biosynthesis, pyruvate => valine / 2-oxobutanoate => isoleucine (module M00019, complete in this genome)
1. Pyruvate <=> (S)-2-Acetolactate. (S)-2-Acetolactate + CO2 <=> 2 Pyruvate (R00226, EC 2.2.1.6). Catalysed by acetolactate synthase I/II/III large subunit: ilvB (KN400_1937); acetolactate synthase I/III small subunit: ilvN (KN400_1936).
2. (S)-2-Acetolactate <=> 3-Hydroxy-3-methyl-2-oxobutanoic acid (R05071, EC 1.1.1.86). Catalysed by ketol-acid reductoisomerase: ilvC (KN400_1935).
3. 3-Hydroxy-3-methyl-2-oxobutanoic acid <=> (R)-2,3-Dihydroxy-3-methylbutanoate. (R)-2,3-Dihydroxy-3-methylbutanoate + NADP+ <=> 3-Hydroxy-3-methyl-2-oxobutanoic acid + NADPH + H+ (R04440, EC 1.1.1.86). Catalysed by ketol-acid reductoisomerase: ilvC.
- Alternative to steps 2-3: (S)-2-Acetolactate => (R)-2,3-Dihydroxy-3-methylbutanoate. (R)-2,3-Dihydroxy-3-methylbutanoate + NADP+ <=> (S)-2-Acetolactate + NADPH + H+ (R04439, EC 1.1.1.86). Catalysed by ketol-acid reductoisomerase: ilvC.
4. (R)-2,3-Dihydroxy-3-methylbutanoate <=> 3-Methyl-2-oxobutanoic acid. (R)-2,3-Dihydroxy-3-methylbutanoate <=> 3-Methyl-2-oxobutanoic acid + H2O (R04441, EC 4.2.1.9). Catalysed by dihydroxy-acid dehydratase: ilvD (KN400_1938).
5. 3-Methyl-2-oxobutanoic acid <=> L-Valine. L-Valine + 2-Oxoglutarate <=> 3-Methyl-2-oxobutanoic acid + L-Glutamate (R01214, EC 2.6.1.42). Catalysed by branched-chain amino acid aminotransferase: ilvE (KN400_0632).
6. New starting compound: 2-Oxobutanoate <=> (S)-2-Aceto-2-hydroxybutanoate. Pyruvate + 2-Oxobutanoate <=> (S)-2-Aceto-2-hydroxybutanoate + CO2 (R08648, EC 2.2.1.6). Catalysed by acetolactate synthase I/II/III large subunit: ilvB; acetolactate synthase I/III small subunit: ilvN.
7. (S)-2-Aceto-2-hydroxybutanoate <=> (R)-3-Hydroxy-3-methyl-2-oxopentanoate (R05069, EC 1.1.1.86). Catalysed by ketol-acid reductoisomerase: ilvC.
8. (R)-3-Hydroxy-3-methyl-2-oxopentanoate <=> (R)-2,3-Dihydroxy-3-methylpentanoate. (R)-2,3-Dihydroxy-3-methylpentanoate + NADP+ <=> (R)-3-Hydroxy-3-methyl-2-oxopentanoate + NADPH + H+ (R05068, EC 1.1.1.86). Catalysed by ketol-acid reductoisomerase: ilvC.
9. (R)-2,3-Dihydroxy-3-methylpentanoate <=> (S)-3-Methyl-2-oxopentanoic acid. (R)-2,3-Dihydroxy-3-methylpentanoate <=> (S)-3-Methyl-2-oxopentanoic acid + H2O (R05070, EC 4.2.1.9). Catalysed by dihydroxy-acid dehydratase: ilvD.
10. (S)-3-Methyl-2-oxopentanoic acid <=> L-Isoleucine. L-Isoleucine + 2-Oxoglutarate <=> (S)-3-Methyl-2-oxopentanoic acid + L-Glutamate (R02199, EC 2.6.1.42). Catalysed by branched-chain amino acid aminotransferase: ilvE.

## Lysine biosynthesis, DAP aminotransferase pathway, aspartate => lysine (module M00527, complete in this genome)
1. L-Aspartate <=> 4-Phospho-L-aspartate. ATP + L-Aspartate <=> ADP + 4-Phospho-L-aspartate (R00480, EC 2.7.2.4). Catalysed by aspartate kinase: KN400_1822.
2. 4-Phospho-L-aspartate <=> L-Aspartate 4-semialdehyde. L-Aspartate 4-semialdehyde + Orthophosphate + NADP+ <=> 4-Phospho-L-aspartate + NADPH + H+ (R02291, EC 1.2.1.11). Catalysed by aspartate-semialdehyde dehydrogenase: asd (KN400_2821).
3. L-Aspartate 4-semialdehyde <=> (2S,4S)-4-Hydroxy-2,3,4,5-tetrahydrodipicolinate. L-Aspartate 4-semialdehyde + Pyruvate <=> (2S,4S)-4-Hydroxy-2,3,4,5-tetrahydrodipicolinate + H2O (R10147, EC 4.3.3.7). Catalysed by 4-hydroxy-tetrahydrodipicolinate synthase: dapA (KN400_0135).
4. (2S,4S)-4-Hydroxy-2,3,4,5-tetrahydrodipicolinate <=> 2,3,4,5-Tetrahydrodipicolinate. 2,3,4,5-Tetrahydrodipicolinate + NAD+ + H2O <=> (2S,4S)-4-Hydroxy-2,3,4,5-tetrahydrodipicolinate + NADH + H+ (R04198, EC 1.17.1.8). Catalysed by 4-hydroxy-tetrahydrodipicolinate reductase: dapB (KN400_0136). Alternatively: 2,3,4,5-Tetrahydrodipicolinate + NADP+ + H2O <=> (2S,4S)-4-Hydroxy-2,3,4,5-tetrahydrodipicolinate + NADPH + H+ (R04199, EC 1.17.1.8). Catalysed by 4-hydroxy-tetrahydrodipicolinate reductase: dapB.
5. 2,3,4,5-Tetrahydrodipicolinate <=> LL-2,6-Diaminoheptanedioate. LL-2,6-Diaminoheptanedioate + 2-Oxoglutarate <=> 2,3,4,5-Tetrahydrodipicolinate + L-Glutamate + H2O (R07613, EC 2.6.1.83). Catalysed by LL-diaminopimelate aminotransferase: dapL (KN400_0137).
6. LL-2,6-Diaminoheptanedioate <=> meso-2,6-Diaminoheptanedioate (R02735, EC 5.1.1.7). Catalysed by diaminopimelate epimerase: dapF (KN400_0520).
7. meso-2,6-Diaminoheptanedioate <=> L-Lysine. meso-2,6-Diaminoheptanedioate <=> L-Lysine + CO2 (R00451, EC 4.1.1.20). Catalysed by diaminopimelate decarboxylase: lysA (KN400_0134).

## Siroheme biosynthesis, glutamyl-tRNA => siroheme (module M00846, complete in this genome)
1. L-Glutamyl-tRNA(Glu) <=> (S)-4-Amino-5-oxopentanoate. L-Glutamyl-tRNA(Glu) + NADPH + H+ <=> (S)-4-Amino-5-oxopentanoate + tRNA(Glu) + NADP+ (R04109, EC 1.2.1.70). Catalysed by glutamyl-tRNA reductase: hemA (KN400_3224).
2. (S)-4-Amino-5-oxopentanoate <=> 5-Aminolevulinate. 5-Aminolevulinate <=> (S)-4-Amino-5-oxopentanoate (R02272, EC 5.4.3.8). Catalysed by glutamate-1-semialdehyde 2,1-aminomutase: hemL (KN400_0305).
3. 5-Aminolevulinate <=> Porphobilinogen. 2 5-Aminolevulinate <=> Porphobilinogen + 2 H2O (R00036, EC 4.2.1.24). Catalysed by porphobilinogen synthase: hemB (KN400_0111).
4. Porphobilinogen <=> Hydroxymethylbilane. 4 Porphobilinogen + H2O <=> Hydroxymethylbilane + 4 Ammonia (R00084, EC 2.5.1.61). Catalysed by hydroxymethylbilane synthase: hemC (KN400_3225).
5. Hydroxymethylbilane <=> Uroporphyrinogen III. Hydroxymethylbilane <=> Uroporphyrinogen III + H2O (R03165, EC 4.2.1.75). Catalysed by uroporphyrinogen III methyltransferase / synthase: hemD (KN400_3226).
6. Uroporphyrinogen III <=> Precorrin 2. 2 S-Adenosyl-L-methionine + Uroporphyrinogen III <=> 2 S-Adenosyl-L-homocysteine + Precorrin 2 (R03194, EC 2.1.1.107). Catalysed by uroporphyrinogen III methyltransferase / synthase: hemD.
7. Precorrin 2 <=> Sirohydrochlorin. Precorrin 2 + NAD+ <=> Sirohydrochlorin + NADH + H+ (R03947, EC 1.3.1.76). Catalysed by precorrin-2 dehydrogenase: cysG (KN400_3222).
8. Sirohydrochlorin <=> Siroheme. Siroheme + 2 H+ <=> Fe2+ + Sirohydrochlorin (R02864, EC 4.99.1.4). Catalysed by sirohydrochlorin ferrochelatase: cbiX (KN400_2943).

## Shikimate pathway, phosphoenolpyruvate + erythrose-4P => chorismate (module M00022, complete in this genome)
1. Phosphoenolpyruvate + D-Erythrose 4-phosphate <=> 2-Dehydro-3-deoxy-D-arabino-heptonate 7-phosphate. Phosphoenolpyruvate + D-Erythrose 4-phosphate + H2O <=> 2-Dehydro-3-deoxy-D-arabino-heptonate 7-phosphate + Orthophosphate (R01826, EC 2.5.1.54). Catalysed by 3-deoxy-7-phosphoheptulonate synthase: aroF (KN400_2239); 3-deoxy-7-phosphoheptulonate synthase: aroG-2 (KN400_3081), aroG-1 (KN400_3278).
2. 2-Dehydro-3-deoxy-D-arabino-heptonate 7-phosphate <=> 3-Dehydroquinate. 2-Dehydro-3-deoxy-D-arabino-heptonate 7-phosphate <=> 3-Dehydroquinate + Orthophosphate (R03083, EC 4.2.3.4). Catalysed by 3-dehydroquinate synthase: aroB (KN400_2047).
3. 3-Dehydroquinate <=> 3-Dehydroshikimate. 3-Dehydroquinate <=> 3-Dehydroshikimate + H2O (R03084, EC 4.2.1.10). Catalysed by 3-dehydroquinate dehydratase II: aroQ (KN400_2044).
4. 3-Dehydroshikimate <=> Shikimate. Shikimate + NADP+ <=> 3-Dehydroshikimate + NADPH + H+ (R02413, EC 1.1.1.25). Catalysed by shikimate dehydrogenase: aroE (KN400_1517).
5. Shikimate <=> Shikimate 3-phosphate. ATP + Shikimate <=> ADP + Shikimate 3-phosphate (R02412, EC 2.7.1.71). Catalysed by shikimate kinase: aroK (KN400_2048).
6. Shikimate 3-phosphate <=> 5-O-(1-Carboxyvinyl)-3-phosphoshikimate. Phosphoenolpyruvate + Shikimate 3-phosphate <=> Orthophosphate + 5-O-(1-Carboxyvinyl)-3-phosphoshikimate (R03460, EC 2.5.1.19). Catalysed by 3-phosphoshikimate 1-carboxyvinyltransferase: aroA (KN400_2544).
7. 5-O-(1-Carboxyvinyl)-3-phosphoshikimate <=> Chorismate. 5-O-(1-Carboxyvinyl)-3-phosphoshikimate <=> Chorismate + Orthophosphate (R01714, EC 4.2.3.5). Catalysed by chorismate synthase: aroC (KN400_2049).

## Tryptophan biosynthesis, chorismate => tryptophan (module M00023, complete in this genome)
1. Chorismate <=> Anthranilate. Chorismate + Ammonia <=> Anthranilate + Pyruvate + H2O (R00985, EC 4.1.3.27). Catalysed by anthranilate synthase component I: trpE (KN400_2325); anthranilate synthase component II: trpG (KN400_2324). Alternatively: Chorismate + L-Glutamine <=> Anthranilate + Pyruvate + L-Glutamate (R00986, EC 4.1.3.27). Catalysed by anthranilate synthase component I: trpE; anthranilate synthase component II: trpG.
2. Anthranilate <=> N-(5-Phospho-D-ribosyl)anthranilate. N-(5-Phospho-D-ribosyl)anthranilate + Diphosphate <=> Anthranilate + 5-Phospho-alpha-D-ribose 1-diphosphate (R01073, EC 2.4.2.18). Catalysed by anthranilate phosphoribosyltransferase: trpD (KN400_2323).
3. N-(5-Phospho-D-ribosyl)anthranilate <=> 1-(2-Carboxyphenylamino)-1-deoxy-D-ribulose 5-phosphate (R03509, EC 5.3.1.24). Catalysed by phosphoribosylanthranilate isomerase: trpF (KN400_2320).
4. 1-(2-Carboxyphenylamino)-1-deoxy-D-ribulose 5-phosphate <=> Indoleglycerol phosphate. 1-(2-Carboxyphenylamino)-1-deoxy-D-ribulose 5-phosphate <=> Indoleglycerol phosphate + CO2 + H2O (R03508, EC 4.1.1.48). Catalysed by indole-3-glycerol phosphate synthase: trpC (KN400_2322).
5. Indoleglycerol phosphate <=> L-Tryptophan. L-Serine + Indoleglycerol phosphate <=> L-Tryptophan + D-Glyceraldehyde 3-phosphate + H2O (R02722, EC 4.2.1.20). Catalysed by tryptophan synthase alpha chain: trpA (KN400_2313); tryptophan synthase beta chain: trpB1 (KN400_2317); tryptophan synthase beta chain: trpB2 (KN400_2321).

## Leucine biosynthesis, 2-oxoisovalerate => 2-oxoisocaproate (module M00432, complete in this genome)
1. 3-Methyl-2-oxobutanoic acid + Acetyl-CoA <=> alpha-Isopropylmalate. alpha-Isopropylmalate + CoA <=> Acetyl-CoA + 3-Methyl-2-oxobutanoic acid + H2O (R01213, EC 2.3.3.13). Catalysed by 2-isopropylmalate synthase: cimA (KN400_1821), leuA (KN400_1932).
2. alpha-Isopropylmalate <=> (2R,3S)-3-Isopropylmalate. alpha-Isopropylmalate <=> 2-Isopropylmaleate + H2O (R03968, EC 4.2.1.33). Catalysed by 3-isopropylmalate/(R)-2-methylmalate dehydratase large subunit: leuC (KN400_1929); 3-isopropylmalate/(R)-2-methylmalate dehydratase small subunit: leuD (KN400_1928). Then: (2R,3S)-3-Isopropylmalate <=> 2-Isopropylmaleate + H2O (R04001, EC 4.2.1.33). Catalysed by 3-isopropylmalate/(R)-2-methylmalate dehydratase large subunit: leuC; 3-isopropylmalate/(R)-2-methylmalate dehydratase small subunit: leuD.
3. (2R,3S)-3-Isopropylmalate => 4-Methyl-2-oxopentanoate. (2R,3S)-3-Isopropylmalate + NAD+ <=> (2S)-2-Isopropyl-3-oxosuccinate + NADH + H+ (R04426, EC 1.1.1.85). Catalysed by 3-isopropylmalate dehydrogenase: leuB (KN400_2822). Then: 4-Methyl-2-oxopentanoate + CO2 <=> (2S)-2-Isopropyl-3-oxosuccinate (R01652). Non-enzymatic.

## dTDP-L-Rha biosynthesis, Glc-1P => dTDP-L-Rha (module M00793, complete in this genome)
1. D-Glucose 1-phosphate <=> dTDP-glucose. dTTP + D-Glucose 1-phosphate <=> Diphosphate + dTDP-glucose (R02328, EC 2.7.7.24). Catalysed by glucose-1-phosphate thymidylyltransferase: rmlA (KN400_2105).
2. dTDP-glucose <=> dTDP-4-oxo-6-deoxy-D-glucose. dTDP-glucose <=> dTDP-4-oxo-6-deoxy-D-glucose + H2O (R06513, EC 4.2.1.46). Catalysed by dTDP-glucose 4,6-dehydratase: rmlB (KN400_2309).
3. dTDP-4-oxo-6-deoxy-D-glucose <=> dTDP-4-dehydro-beta-L-rhamnose (R06514, EC 5.1.3.13). Catalysed by dTDP-4-dehydrorhamnose 3,5-epimerase: KN400_2104, KN400_3513.
4. dTDP-4-dehydro-beta-L-rhamnose <=> dTDP-L-rhamnose. dTDP-L-rhamnose + NADP+ <=> dTDP-4-dehydro-beta-L-rhamnose + NADPH + H+ (R02777, EC 1.1.1.133). Catalysed by dTDP-4-dehydrorhamnose reductase: KN400_2192, rmlD (KN400_2308).

## Cysteine biosynthesis, serine => cysteine (module M00021, complete in this genome)
1. L-Serine <=> O-Acetyl-L-serine. L-Serine + Acetyl-CoA <=> O-Acetyl-L-serine + CoA (R00586, EC 2.3.1.30). Catalysed by serine O-acetyltransferase: cysE-1 (KN400_2518).
2. O-Acetyl-L-serine + Hydrogen sulfide <=> L-Cysteine. O-Acetyl-L-serine + Hydrogen sulfide <=> L-Cysteine + Acetate (R00897, EC 2.5.1.47). Catalysed by cysteine synthase: cysK (KN400_0524).

## Histidine biosynthesis, PRPP => histidine (module M00026, partly present)
1. 5-Phospho-alpha-D-ribose 1-diphosphate <=> 1-(5-Phospho-D-ribosyl)-ATP. 1-(5-Phospho-D-ribosyl)-ATP + Diphosphate <=> ATP + 5-Phospho-alpha-D-ribose 1-diphosphate (R01071, EC 2.4.2.17). Catalysed by ATP phosphoribosyltransferase: hisGL (KN400_1555), hisGS (KN400_3040); ATP phosphoribosyltransferase regulatory subunit: hisZ (KN400_3249).
2. 1-(5-Phospho-D-ribosyl)-ATP <=> Phosphoribosyl-AMP. 1-(5-Phospho-D-ribosyl)-ATP + H2O <=> Phosphoribosyl-AMP + Diphosphate (R04035, EC 3.6.1.31). Catalysed by phosphoribosyl-ATP pyrophosphohydrolase: hisE (KN400_3033).
3. Phosphoribosyl-AMP <=> 5-(5-Phospho-D-ribosylaminoformimino)-1-(5-phosphoribosyl)-imidazole-4-carboxamide. Phosphoribosyl-AMP + H2O <=> 5-(5-Phospho-D-ribosylaminoformimino)-1-(5-phosphoribosyl)-imidazole-4-carboxamide (R04037, EC 3.5.4.19). Catalysed by phosphoribosyl-AMP cyclohydrolase: hisI (KN400_1556).
4. 5-(5-Phospho-D-ribosylaminoformimino)-1-(5-phosphoribosyl)-imidazole-4-carboxamide <=> N-(5'-Phospho-D-1'-ribulosylformimino)-5-amino-1-(5''-phospho-D-ribosyl)-4-imidazolecarboxamide (R04640, EC 5.3.1.16). Catalysed by phosphoribosylformimino-5-aminoimidazole carboxamide ribotide isomerase: hisA (KN400_3035).
5. N-(5'-Phospho-D-1'-ribulosylformimino)-5-amino-1-(5''-phospho-D-ribosyl)-4-imidazolecarboxamide <=> D-erythro-1-(Imidazol-4-yl)glycerol 3-phosphate. N-(5'-Phospho-D-1'-ribulosylformimino)-5-amino-1-(5''-phospho-D-ribosyl)-4-imidazolecarboxamide + L-Glutamine <=> D-erythro-1-(Imidazol-4-yl)glycerol 3-phosphate + 1-(5'-Phosphoribosyl)-5-amino-4-imidazolecarboxamide + L-Glutamate (R04558, EC 4.3.2.10). Catalysed by imidazole glycerol-phosphate synthase subunit HisF: hisF (KN400_3034); imidazole glycerol-phosphate synthase subunit HisH: hisH (KN400_3036).
6. D-erythro-1-(Imidazol-4-yl)glycerol 3-phosphate <=> 3-(Imidazol-4-yl)-2-oxopropyl phosphate. D-erythro-1-(Imidazol-4-yl)glycerol 3-phosphate <=> 3-(Imidazol-4-yl)-2-oxopropyl phosphate + H2O (R03457, EC 4.2.1.19). Catalysed by imidazoleglycerol-phosphate dehydratase: hisB (KN400_3037).
7. 3-(Imidazol-4-yl)-2-oxopropyl phosphate <=> L-Histidinol phosphate. L-Histidinol phosphate + 2-Oxoglutarate <=> 3-(Imidazol-4-yl)-2-oxopropyl phosphate + L-Glutamate (R03243, EC 2.6.1.9). Catalysed by histidinol-phosphate aminotransferase: hisC (KN400_3038).
8. L-Histidinol phosphate <=> L-Histidinol. Reaction R03013. No gene is listed for this step.
9. L-Histidinol <=> L-Histidinal. L-Histidinol + NAD+ <=> L-Histidinal + NADH + H+ (R03012, EC 1.1.1.23). Catalysed by histidinol dehydrogenase: hisD (KN400_3039).
10. L-Histidinal <=> L-Histidine. L-Histidinal + H2O + NAD+ <=> L-Histidine + NADH + H+ (R01163, EC 1.1.1.23). Catalysed by histidinol dehydrogenase: hisD.

## Heme biosynthesis, plants and bacteria, glutamate => heme (module M00121, partly present)
1. L-Glutamate <=> L-Glutamyl-tRNA(Glu). tRNA(Glu) + L-Glutamate + ATP <=> L-Glutamyl-tRNA(Glu) + Diphosphate + AMP (R05578, EC 6.1.1.17). Catalysed by glutamyl-tRNA synthetase: gltX (KN400_1193).
2. L-Glutamyl-tRNA(Glu) <=> (S)-4-Amino-5-oxopentanoate. Reaction R04109 (hemA), as in step 1 of module M00846.
3. (S)-4-Amino-5-oxopentanoate <=> 5-Aminolevulinate. Reaction R02272 (hemL), as in step 2 of module M00846.
4. 5-Aminolevulinate <=> Porphobilinogen. Reaction R00036 (hemB), as in step 3 of module M00846.
5. Porphobilinogen <=> Hydroxymethylbilane. Reaction R00084 (hemC), as in step 4 of module M00846.
6. Hydroxymethylbilane <=> Uroporphyrinogen III. Reaction R03165 (hemD), as in step 5 of module M00846.
7. Uroporphyrinogen III <=> Coproporphyrinogen III. Uroporphyrinogen III <=> Coproporphyrinogen III + 4 CO2 (R03197, EC 4.1.1.37). Catalysed by uroporphyrinogen decarboxylase: hemE (KN400_3398).
8. Coproporphyrinogen III <=> Protoporphyrinogen IX. Reaction R03220 or R06895. No gene is listed for this step.
9. Protoporphyrinogen IX <=> Protoporphyrin. Protoporphyrinogen IX + 3 Oxygen <=> Protoporphyrin + 3 Hydrogen peroxide (R03222, EC 1.3.3.4). Catalysed by protoporphyrinogen/coproporphyrinogen III oxidase: hemY (KN400_0013).
10. Protoporphyrin <=> Heme. Protoporphyrin + Fe2+ <=> Heme + 2 H+ (R00310, EC 4.98.1.1). Catalysed by protoporphyrin/coproporphyrin ferrochelatase: hemH (KN400_3254).

## Riboflavin biosynthesis, plants and bacteria, GTP => riboflavin/FMN/FAD (module M00125, partly present)
1. GTP <=> 2,5-Diamino-6-(5-phospho-D-ribosylamino)pyrimidin-4(3H)-one. GTP + 4 H2O <=> Formate + 2,5-Diamino-6-(5-phospho-D-ribosylamino)pyrimidin-4(3H)-one + 2 Orthophosphate (R00425, EC 3.5.4.25). Catalysed by 3,4-dihydroxy 2-butanone 4-phosphate synthase / GTP cyclohydrolase II: ribA (KN400_1712).
2. 2,5-Diamino-6-(5-phospho-D-ribosylamino)pyrimidin-4(3H)-one <=> 5-Amino-6-(5'-phosphoribosylamino)uracil. 2,5-Diamino-6-(5-phospho-D-ribosylamino)pyrimidin-4(3H)-one + H2O <=> 5-Amino-6-(5'-phosphoribosylamino)uracil + Ammonia (R03459, EC 3.5.4.26). Catalysed by diaminohydroxyphosphoribosylaminopyrimidine deaminase / 5-amino-6-(5-phosphoribosylamino)uracil reductase: ribD (KN400_1710).
3. 5-Amino-6-(5'-phosphoribosylamino)uracil <=> 5-Amino-6-(5'-phospho-D-ribitylamino)uracil. 5-Amino-6-(5'-phospho-D-ribitylamino)uracil + NADP+ <=> 5-Amino-6-(5'-phosphoribosylamino)uracil + NADPH + H+ (R03458, EC 1.1.1.193). Catalysed by diaminohydroxyphosphoribosylaminopyrimidine deaminase / 5-amino-6-(5-phosphoribosylamino)uracil reductase: ribD.
4. 5-Amino-6-(5'-phospho-D-ribitylamino)uracil <=> 5-Amino-6-(1-D-ribitylamino)uracil. Reaction R07280. No gene is listed for this step.
5. New starting compound: D-Ribulose 5-phosphate <=> L-3,4-Dihydroxybutan-2-one 4-phosphate. D-Ribulose 5-phosphate <=> L-3,4-Dihydroxybutan-2-one 4-phosphate + Formate (R07281, EC 4.1.99.12). Catalysed by 3,4-dihydroxy 2-butanone 4-phosphate synthase / GTP cyclohydrolase II: ribA.
6. 5-Amino-6-(1-D-ribitylamino)uracil + L-3,4-Dihydroxybutan-2-one 4-phosphate <=> 6,7-Dimethyl-8-(D-ribityl)lumazine. 5-Amino-6-(1-D-ribitylamino)uracil + L-3,4-Dihydroxybutan-2-one 4-phosphate <=> 6,7-Dimethyl-8-(D-ribityl)lumazine + 2 H2O + Orthophosphate (R04457, EC 2.5.1.78). Catalysed by 6,7-dimethyl-8-ribityllumazine synthase: ribH (KN400_1713).
7. 6,7-Dimethyl-8-(D-ribityl)lumazine <=> Riboflavin. 2 6,7-Dimethyl-8-(D-ribityl)lumazine <=> Riboflavin + 5-Amino-6-(1-D-ribitylamino)uracil (R00066, EC 2.5.1.9). Catalysed by riboflavin synthase: ribE (KN400_1711).
8. Riboflavin <=> FMN. ATP + Riboflavin <=> ADP + FMN (R00549, EC 2.7.1.26). Catalysed by riboflavin kinase / FMN adenylyltransferase: ribF (KN400_1514).
9. FMN <=> FAD. ATP + FMN <=> Diphosphate + FAD (R00161, EC 2.7.7.2). Catalysed by riboflavin kinase / FMN adenylyltransferase: ribF.

## C5 isoprenoid biosynthesis, non-mevalonate pathway (module M00096, partly present)
1. D-Glyceraldehyde 3-phosphate + Pyruvate <=> 1-Deoxy-D-xylulose 5-phosphate. Pyruvate + D-Glyceraldehyde 3-phosphate <=> 1-Deoxy-D-xylulose 5-phosphate + CO2 (R05636, EC 2.2.1.7). Catalysed by 1-deoxy-D-xylulose-5-phosphate synthase: dxs-1 (KN400_0660), dxs-2 (KN400_1787).
2. 1-Deoxy-D-xylulose 5-phosphate <=> 2-C-Methyl-D-erythritol 4-phosphate. 2-C-Methyl-D-erythritol 4-phosphate + NADP+ <=> 1-Deoxy-D-xylulose 5-phosphate + NADPH + H+ (R05688, EC 1.1.1.267). Catalysed by 1-deoxy-D-xylulose-5-phosphate reductoisomerase: dxr (KN400_1941).
3. 2-C-Methyl-D-erythritol 4-phosphate <=> 4-(Cytidine 5'-diphospho)-2-C-methyl-D-erythritol. 2-C-Methyl-D-erythritol 4-phosphate + CTP <=> 4-(Cytidine 5'-diphospho)-2-C-methyl-D-erythritol + Diphosphate (R05633, EC 2.7.7.60). Catalysed by 2-C-methyl-D-erythritol 4-phosphate cytidylyltransferase: ispD (KN400_3312).
4. 4-(Cytidine 5'-diphospho)-2-C-methyl-D-erythritol <=> 2-Phospho-4-(cytidine 5'-diphospho)-2-C-methyl-D-erythritol. 4-(Cytidine 5'-diphospho)-2-C-methyl-D-erythritol + ATP <=> 2-Phospho-4-(cytidine 5'-diphospho)-2-C-methyl-D-erythritol + ADP (R05634, EC 2.7.1.148). Catalysed by 4-diphosphocytidyl-2-C-methyl-D-erythritol kinase: ispE (KN400_0636).
5. 2-Phospho-4-(cytidine 5'-diphospho)-2-C-methyl-D-erythritol <=> 2-C-Methyl-D-erythritol 2,4-cyclodiphosphate. 2-Phospho-4-(cytidine 5'-diphospho)-2-C-methyl-D-erythritol <=> 2-C-Methyl-D-erythritol 2,4-cyclodiphosphate + CMP (R05637, EC 4.6.1.12). Catalysed by 2-C-methyl-D-erythritol 2,4-cyclodiphosphate synthase: ispF (KN400_3311).
6. 2-C-Methyl-D-erythritol 2,4-cyclodiphosphate <=> 1-Hydroxy-2-methyl-2-butenyl 4-diphosphate. 2-C-Methyl-D-erythritol 2,4-cyclodiphosphate + 2 Reduced ferredoxin <=> 1-Hydroxy-2-methyl-2-butenyl 4-diphosphate + H2O + 2 Oxidized ferredoxin (R08689, EC 1.17.7.1). Catalysed by (E)-4-hydroxy-3-methylbut-2-enyl-diphosphate synthase: ispG (KN400_1486). Alternatively: 1-Hydroxy-2-methyl-2-butenyl 4-diphosphate + H2O + Oxidized flavodoxin <=> 2-C-Methyl-D-erythritol 2,4-cyclodiphosphate + Reduced flavodoxin (R10859, EC 1.17.7.3). Catalysed by (E)-4-hydroxy-3-methylbut-2-enyl-diphosphate synthase: ispG.
7. 1-Hydroxy-2-methyl-2-butenyl 4-diphosphate <=> Isopentenyl diphosphate. 1-Hydroxy-2-methyl-2-butenyl 4-diphosphate + 2 Reduced ferredoxin + 2 H+ <=> Isopentenyl diphosphate + 2 Oxidized ferredoxin + H2O (R05884, EC 1.17.7.4). Catalysed by 4-hydroxy-3-methylbut-2-en-1-yl diphosphate reductase: ispH (KN400_2542).
8. Isopentenyl diphosphate <=> Dimethylallyl diphosphate. Reaction R01123. No gene is listed for this step.

## Pantothenate biosynthesis, valine/L-aspartate => pantothenate (module M00119, partly present)
1. L-Valine <=> 3-Methyl-2-oxobutanoic acid. Reaction R01214 (ilvE), as in step 5 of module M00019.
2. 3-Methyl-2-oxobutanoic acid <=> 2-Dehydropantoate. 5,10-Methylenetetrahydrofolate + 3-Methyl-2-oxobutanoic acid + H2O <=> Tetrahydrofolate + 2-Dehydropantoate (R01226, EC 2.1.2.11). Catalysed by 3-methyl-2-oxobutanoate hydroxymethyltransferase: panB (KN400_1730).
3. 2-Dehydropantoate <=> (R)-Pantoate. (R)-Pantoate + NADP+ <=> 2-Dehydropantoate + NADPH + H+ (R02472, EC 1.1.1.169). Catalysed by 2-dehydropantoate 2-reductase: panE (KN400_2624).
4. New starting compound: L-Aspartate <=> beta-Alanine. L-Aspartate <=> beta-Alanine + CO2 (R00489, EC 4.1.1.15). Catalysed by glutamate decarboxylase: KN400_1732.
5. (R)-Pantoate + beta-Alanine <=> Pantothenate. ATP + (R)-Pantoate + beta-Alanine <=> AMP + Diphosphate + Pantothenate (R02473, EC 6.3.2.1). Catalysed by pantoate--beta-alanine ligase: panC (KN400_1731).

## Threonine biosynthesis, aspartate => homoserine => threonine (module M00018, partly present)
1. L-Aspartate <=> 4-Phospho-L-aspartate. Reaction R00480 (KN400_1822), as in step 1 of module M00527.
2. 4-Phospho-L-aspartate <=> L-Aspartate 4-semialdehyde. Reaction R02291 (asd), as in step 2 of module M00527.
3. L-Aspartate 4-semialdehyde <=> L-Homoserine. L-Homoserine + NAD+ <=> L-Aspartate 4-semialdehyde + NADH + H+ (R01773, EC 1.1.1.3). Catalysed by homoserine dehydrogenase: hom (KN400_1715). Alternatively: L-Homoserine + NADP+ <=> L-Aspartate 4-semialdehyde + NADPH + H+ (R01775, EC 1.1.1.3). Catalysed by homoserine dehydrogenase: hom.
4. L-Homoserine <=> O-Phospho-L-homoserine. Reaction R01771. No gene is listed for this step.
5. O-Phospho-L-homoserine <=> L-Threonine. O-Phospho-L-homoserine + H2O <=> L-Threonine + Orthophosphate (R01466, EC 4.2.3.1). Catalysed by threonine synthase: thrC (KN400_1717).

## Ornithine-ammonia cycle (module M00978, partly present)
1. Ammonia <=> L-Glutamine. ATP + L-Glutamate + Ammonia <=> ADP + Orthophosphate + L-Glutamine (R00253, EC 6.3.1.2). Catalysed by glutamine synthetase: glnA (KN400_1857).
2. L-Glutamine <=> Carbamoyl phosphate. 2 ATP + L-Glutamine + HCO3- + H2O <=> 2 ADP + Orthophosphate + L-Glutamate + Carbamoyl phosphate (R00575, EC 6.3.5.5). Catalysed by carbamoyl-phosphate synthase large subunit: carB (KN400_1250), KN400_3516; carbamoyl-phosphate synthase small subunit: carA (KN400_1247).
3. Carbamoyl phosphate <=> L-Citrulline. Carbamoyl phosphate + L-Ornithine <=> Orthophosphate + L-Citrulline (R01398, EC 2.1.3.3). Catalysed by ornithine carbamoyltransferase: argF (KN400_0128).
4. L-Citrulline <=> N-(L-Arginino)succinate. ATP + L-Citrulline + L-Aspartate <=> AMP + Diphosphate + N-(L-Arginino)succinate (R01954, EC 6.3.4.5). Catalysed by argininosuccinate synthase: argG (KN400_0129).
5. N-(L-Arginino)succinate <=> L-Arginine. N-(L-Arginino)succinate <=> Fumarate + L-Arginine (R01086, EC 4.3.2.1). Catalysed by argininosuccinate lyase: argH (KN400_0132).
6. L-Arginine <=> CO2 + Ammonia. Reaction R13308. No gene is listed for this step.

## Glyoxylate cycle (module M00012, partly present)
1. Acetyl-CoA + Oxaloacetate <=> Citrate. Citrate + CoA <=> Acetyl-CoA + H2O + Oxaloacetate (R00351, EC 2.3.3.1). Catalysed by citrate synthase: gltA (KN400_1082).
2. Citrate <=> cis-Aconitate. Citrate <=> cis-Aconitate + H2O (R01325, EC 4.2.1.3). Catalysed by aconitate hydratase: acnA (KN400_0825), KN400_2393; aconitate hydratase 2 / 2-methylisocitrate dehydratase: acnB (KN400_1684).
3. cis-Aconitate <=> Isocitrate. Isocitrate <=> cis-Aconitate + H2O (R01900, EC 4.2.1.3). Catalysed by aconitate hydratase: acnA, KN400_2393; aconitate hydratase 2 / 2-methylisocitrate dehydratase: acnB.
4. Isocitrate <=> Glyoxylate. Reaction R00479. No gene is listed for this step.
5. Acetyl-CoA + Glyoxylate => (S)-Malate. Reaction R00472 or R00473 then R10612. No gene is listed for this step.
6. (S)-Malate <=> Oxaloacetate. (S)-Malate + NAD+ <=> Oxaloacetate + NADH + H+ (R00342, EC 1.1.1.37). Catalysed by malate dehydrogenase: mdh (KN400_1493).

## Phenylalanine biosynthesis, chorismate => phenylpyruvate => phenylalanine (module M00024, partly present)
1. Chorismate <=> Prephenate (R01715, EC 5.4.99.5). Catalysed by chorismate mutase: KN400_1850; chorismate mutase / prephenate dehydratase: pheA (KN400_2546).
2. Prephenate <=> Phenylpyruvate. Prephenate <=> Phenylpyruvate + H2O + CO2 (R01373, EC 4.2.1.51). Catalysed by chorismate mutase / prephenate dehydratase: pheA.
3. Phenylpyruvate <=> L-Phenylalanine. L-Phenylalanine + 2-Oxoglutarate <=> Phenylpyruvate + L-Glutamate (R00694, EC 2.6.1.1, 2.6.1.9). Catalysed by aspartate aminotransferase: KN400_1216; histidinol-phosphate aminotransferase: hisC; aspartate aminotransferase: KN400_1039.

## C10-C20 isoprenoid biosynthesis, bacteria (module M00364, partly present)
1. Dimethylallyl diphosphate + Isopentenyl diphosphate <=> Geranyl diphosphate. Dimethylallyl diphosphate + Isopentenyl diphosphate <=> Diphosphate + Geranyl diphosphate (R01658, EC 2.5.1.1). Catalysed by geranylgeranyl diphosphate synthase, type II: KN400_1788.
2. Geranyl diphosphate + Isopentenyl diphosphate <=> trans,trans-Farnesyl diphosphate. Geranyl diphosphate + Isopentenyl diphosphate <=> Diphosphate + trans,trans-Farnesyl diphosphate (R02003, EC 2.5.1.10). Catalysed by geranylgeranyl diphosphate synthase, type II: KN400_1788.
3. trans,trans-Farnesyl diphosphate + Isopentenyl diphosphate <=> Geranylgeranyl diphosphate. trans,trans-Farnesyl diphosphate + Isopentenyl diphosphate <=> Diphosphate + Geranylgeranyl diphosphate (R02061, EC 2.5.1.29). Catalysed by geranylgeranyl diphosphate synthase, type II: KN400_1788.

## Trehalose biosynthesis, D-glucose-1P => trehalose (module M00565, partly present)
1. D-Glucose 1-phosphate <=> ADP-glucose. Reaction R00948. No gene is listed for this step.
2. ADP-glucose <=> Amylose. ADP-glucose + Amylose <=> ADP + Amylose (R02421, EC 2.4.1.21). Catalysed by starch synthase: glgA-1 (KN400_1003), glgA-2 (KN400_3187).
3. Amylose <=> Starch. Reaction R02110. No gene is listed for this step.
4. Starch <=> Maltodextrin. Reaction R11261. No gene is listed for this step.
5. Maltodextrin <=> 1-alpha-D-[(1->4)-alpha-D-Glucosyl](n-1)-alpha-D-glucopyranoside (R01824, EC 5.4.99.15). Catalysed by (1->4)-alpha-D-glucan 1-alpha-D-glucosylmutase: KN400_2303.
6. 1-alpha-D-[(1->4)-alpha-D-Glucosyl](n-1)-alpha-D-glucopyranoside <=> alpha,alpha-Trehalose. 1-alpha-D-[(1->4)-alpha-D-Glucosyl](n-1)-alpha-D-glucopyranoside + H2O <=> alpha,alpha-Trehalose + Maltodextrin (R11256, EC 3.2.1.141). Catalysed by maltooligosyltrehalose trehalohydrolase: treZ (KN400_2301).

## Further reactions
- trans-Anhydromevalonate 5-phosphate <=> Isopentenyl phosphate. trans-Anhydromevalonate 5-phosphate <=> Isopentenyl phosphate + CO2 (R12895, EC 4.1.1.126). Catalysed by flavin prenyltransferase: KN400_0415.
- 2-Phosphoglycolate <=> Glycolate. 2-Phosphoglycolate + H2O <=> Glycolate + Orthophosphate (R01334, EC 3.1.3.18). Catalysed by phosphoglycolate phosphatase: KN400_2139.
- Glycolate + Oxygen <=> Glyoxylate + Hydrogen peroxide (R00475, EC 1.1.3.15). Catalysed by glycolate dehydrogenase FAD-linked subunit: lutD (KN400_1646), larD (KN400_3237); glycolate dehydrogenase iron-sulfur subunit: lutF (KN400_1647), larF (KN400_3238).
- Hydrogen peroxide <=> Oxygen. 2 Hydrogen peroxide <=> Oxygen + 2 H2O (R00009, EC 1.11.1.6). Catalysed by catalase: KN400_2748.
- Glycine <=> L-Serine. 5,10-Methylenetetrahydrofolate + Glycine + H2O <=> Tetrahydrofolate + L-Serine (R00945, EC 2.1.2.1). Catalysed by glycine hydroxymethyltransferase: glyA (KN400_1629).
- Hydroxypyruvate <=> D-Glycerate. D-Glycerate + NAD+ <=> Hydroxypyruvate + NADH + H+ (R01388, EC 1.1.1.29). Catalysed by glycerate dehydrogenase: hprA (KN400_1696).
- Glycine <=> Ammonia. Glycine + Tetrahydrofolate + NAD+ <=> 5,10-Methylenetetrahydrofolate + Ammonia + CO2 + NADH + H+ (R01221, EC 1.4.1.27). Catalysed by glycine cleavage system P protein (glycine dehydrogenase) subunit 1: gcvP1 (KN400_0345); glycine cleavage system P protein (glycine dehydrogenase) subunit 2: gcvP2 (KN400_0346); dihydrolipoyl dehydrogenase: lpdA-1 (KN400_2394), lpdA-2 (KN400_2535); glycine cleavage system T protein (aminomethyltransferase): gcvT (KN400_0343); glycine cleavage system H protein: gcvH (KN400_0344), larG (KN400_2040).
- Demethylmenaquinol <=> Menaquinol. Demethylmenaquinol + S-Adenosyl-L-methionine <=> Menaquinol + S-Adenosyl-L-homocysteine (R09736, EC 2.1.1.163). Catalysed by demethylmenaquinone methyltransferase / 2-methoxy-6-polyprenyl-1,4-benzoquinol methylase: KN400_0848.
- 4-Hydroxybenzoate + all-trans-Polyprenyl diphosphate <=> 4-Hydroxy-3-polyprenylbenzoate. all-trans-Polyprenyl diphosphate + 4-Hydroxybenzoate <=> 4-Hydroxy-3-polyprenylbenzoate + Diphosphate (R05000, EC 2.5.1.39). Catalysed by 4-hydroxybenzoate polyprenyltransferase: KN400_0414.
- 4-Hydroxy-3-polyprenylbenzoate <=> 2-Polyprenylphenol. 2-Polyprenylphenol + CO2 <=> 4-Hydroxy-3-polyprenylbenzoate (R04985, EC 4.1.1.98). Catalysed by 4-hydroxy-3-polyprenylbenzoate decarboxylase: KN400_0412, KN400_2026; flavin prenyltransferase: KN400_0415.
- 2-Methoxy-6-all-trans-polyprenyl-1,4-benzoquinol <=> 5-Methoxy-2-methyl-3-(all-trans-polyprenyl)benzene-1,4-diol. S-Adenosyl-L-methionine + 2-Methoxy-6-all-trans-polyprenyl-1,4-benzoquinol <=> S-Adenosyl-L-homocysteine + 5-Methoxy-2-methyl-3-(all-trans-polyprenyl)benzene-1,4-diol (R09737, EC 2.1.1.201). Catalysed by demethylmenaquinone methyltransferase / 2-methoxy-6-polyprenyl-1,4-benzoquinol methylase: KN400_0848.
- D-Fructose 6-phosphate <=> D-Mannose 6-phosphate. D-Mannose 6-phosphate <=> D-Fructose 6-phosphate (R00772, EC 5.3.1.8). Catalysed by mannose-6-phosphate isomerase: KN400_2307.
- D-Mannose 6-phosphate <=> D-Mannose 1-phosphate (R01818, EC 5.4.2.8). Catalysed by mannose-1-phosphate guanylyltransferase / phosphomannomutase: KN400_3184.
- D-Mannose 1-phosphate <=> GDP-mannose. GTP + D-Mannose 1-phosphate <=> Diphosphate + GDP-mannose (R00885, EC 2.7.7.13). Catalysed by mannose-1-phosphate guanylyltransferase: KN400_1176; mannose-1-phosphate guanylyltransferase / phosphomannomutase: KN400_3184.
- Anthraniloyl-CoA <=> 2-Methylquinolin-4-ol. Anthraniloyl-CoA + 2 Malonyl-CoA <=> 2-Methylquinolin-4-ol + 3 CO2 + 3 CoA (R12049, EC 2.3.1.-). Catalysed by acyl carrier protein: acpP-1 (KN400_0216), acpP-2 (KN400_1626).
- Indoleglycerol phosphate <=> Indole. Indoleglycerol phosphate <=> Indole + D-Glyceraldehyde 3-phosphate (R02340, EC 4.2.1.20). Catalysed by tryptophan synthase alpha chain: trpA; tryptophan synthase beta chain: trpB1; tryptophan synthase beta chain: trpB2.
- L-Methionine <=> S-Adenosyl-L-methionine. Orthophosphate + Diphosphate + S-Adenosyl-L-methionine <=> ATP + L-Methionine + H2O (R00177, EC 2.5.1.6). Catalysed by S-adenosylmethionine synthetase: metK-2 (KN400_0903), metK-1 (KN400_1906).
- Fe-coproporphyrin III <=> Heme. Fe-coproporphyrin III + 2 S-Adenosyl-L-methionine <=> Heme + 2 CO2 + 2 5'-Deoxyadenosine + 2 L-Methionine (R12002, EC 1.3.98.6). Catalysed by AdoMet-dependent heme synthase: KN400_3399.
- L-Arogenate <=> L-Phenylalanine. L-Arogenate <=> L-Phenylalanine + H2O + CO2 (R00691, EC 4.2.1.51). Catalysed by chorismate mutase / prephenate dehydratase: pheA.
- trans,trans-Farnesyl diphosphate <=> di-trans,poly-cis-Undecaprenyl diphosphate. trans,trans-Farnesyl diphosphate + 8 Isopentenyl diphosphate <=> di-trans,poly-cis-Undecaprenyl diphosphate + 8 Diphosphate (R06447, EC 2.5.1.31). Catalysed by undecaprenyl diphosphate synthase: uppS (KN400_1943).
- trans,trans-Farnesyl diphosphate <=> all-trans-Octaprenyl diphosphate. trans,trans-Farnesyl diphosphate + 5 Isopentenyl diphosphate <=> all-trans-Octaprenyl diphosphate + 5 Diphosphate (R09248, EC 2.5.1.90). Catalysed by octaprenyl-diphosphate synthase: ispB (KN400_1291).
- S-Farnesyl protein <=> Protein C-terminal S-farnesyl-L-cysteine. S-Farnesyl protein + H2O <=> Protein C-terminal S-farnesyl-L-cysteine + Peptide (R09845, EC 3.4.24.84). Catalysed by STE24 endopeptidase: KN400_0286.
